Sulfur cycle - Nocardioides daphniae
KEGG pathway ndp01320
Organism: Nocardioides daphniae (Prokaryotes > Bacteria > Actinomycetota > Nocardioides)
Derived from the reference map by orthology, which does not show that the pathway is active here.
Class: Pathway map

[Reactions]
3'-Phosphoadenylyl sulfate => Sulfite. Thioredoxin + 3'-Phosphoadenylyl sulfate <=> Thioredoxin disulfide + Sulfite + Adenosine 3',5'-bisphosphate (R02021, EC 1.8.4.8). Catalysed by phosphoadenosine phosphosulfate reductase: E2C04_10210.

[Other genes on the map]
E2C04_10160: DoxX family protein [K16937; EC 1.8.5.2]
